Pathway: Caffeine metabolism - Mycolicibacterium smegmatis INHR1
KEGG pathway msn00232
Organism: Mycolicibacterium smegmatis INHR1 (Prokaryotes > Bacteria > Actinomycetota > Mycolicibacterium)
Genes are placed on KEGG's reference pathway by orthology. The organism may not use every step.
Class: Metabolism > Biosynthesis of other secondary metabolites

[Reactions]
  1,3,7-Trimethyluric acid => 3,6,8-Trimethylallantoin. 1,3,7-Trimethyluric acid + Oxygen + 2 H2O <=> 3,6,8-Trimethylallantoin + CO2 + Hydrogen peroxide (R07981, EC 1.7.3.3). Catalysed by urate oxidase: LI99_06455.
  1,7-Dimethylxanthine <=> 5-Acetylamino-6-formylamino-3-methyluracil (R07940, EC 2.3.1.5). Catalysed by arylamine N-acetyltransferase: LI99_01535.
